metaCycRxns (SysBioChalmers/RAVEN): protein O-mannosylation II (mammals, core M1 and core M2)
Organism: an organism or community that the file does not name
5 reactions.

1. RXN-16594
   ->

2. dolichol phosphomannose-protein mannosyltransferase (2.4.1.109-RXN), EC 2.4.1.109
   CPD-171 + Protein-L-serine-or-L-threonine -> C80 dolichol phosphate + O-D-MANNOSYL-PROTEIN + H+

3. GDP-Man:DolP mannosyltransferase (2.4.1.83-RXN), EC 2.4.1.83
   C80 dolichol phosphate + GDP-mannose -> CPD-171 + GDP

4. RXN-18948
   O-D-MANNOSYL-PROTEIN + UDP-N-acetylglucosamine -> GlcNAc-b2-O-D-mannosyl-Protein + H+ + UDP

5. RXN-18949
   GlcNAc-b2-O-D-mannosyl-Protein + UDP-N-acetylglucosamine -> GlcNAc-b2-GlcNAc-b6-O-D-mannosyl-Protein + H+ + UDP